Phenylalanine, tyrosine and tryptophan biosynthesis in an organism or community that the file does not name
Subsystem of allComparisonData (diCenzo-GC/Tn-Core), a genome-scale metabolic model of an organism or community that the file does not name. It holds 18 reactions and 17 genes.
The model file names no subsystems; reactions are grouped by the subsystem or pathway that their identifiers have in BiGG, VMH, KEGG or MetaCyc, so a group may be only a fragment of its pathway.

1. Phosphoenolpyruvate:D-erythrose-4-phosphate, EC 2.5.1.54, 4.1.2.15
   H2O + Phosphoenolpyruvate + D-Erythrose4-phosphate → H+ + Phosphate + DAHP  (cytosol)
   Genes: smc00155
   Note: PROTEIN_ASSOCIATION:aroF;KEGG_RID:R01826;PROTEIN_CLASS:2.5.1.54

2. 2-Dehydro-3-deoxy-D-arabino-heptonate 7-phosphate phosphate-lyase, EC 4.2.3.4
   DAHP → H+ + Phosphate + 5-Dehydroquinate  (cytosol)
   Genes: smc00696
   Note: PROTEIN_ASSOCIATION:aroB;KEGG_RID:R03083;PROTEIN_CLASS:4.6.1.3

3. 3-Dehydroquinate hydro-lyase, EC 4.2.1.10
   5-Dehydroquinate → H2O + 3-Dehydroshikimate  (cytosol)
   Genes: smc01343
   Note: PROTEIN_ASSOCIATION:aroQ;KEGG_RID:R03084;PROTEIN_CLASS:4.2.1.10

4. Shikimate:NADP+ 5-oxidoreductase, EC 1.1.1.25, 1.1.1.282
   NADP + Shikimate ⇌ H+ + NADPH + 3-Dehydroshikimate  (cytosol)
   Genes: smc02791 or smb20037
   Note: PROTEIN_ASSOCIATION:(aroE1 or aroE2);KEGG_RID:R02413;PROTEIN_CLASS:1.1.1.25

5. ATP:shikimate 3-phosphotransferase, EC 2.7.1.71
   ATP + Shikimate ⇌ ADP + 3-phosphoshikimate  (cytosol)
   Genes: smc00695
   Note: PROTEIN_ASSOCIATION:aroK;KEGG_RID:R02412;PROTEIN_CLASS:2.7.1.71

6. Phosphoenolpyruvate:3-phosphoshikimate, EC 2.5.1.19
   Phosphoenolpyruvate + 3-phosphoshikimate → H+ + Phosphate + 5-O--1-Carboxyvinyl-3-phosphoshikimate  (cytosol)
   Genes: smc00333
   Note: PROTEIN_ASSOCIATION:aroA;KEGG_RID:R03460;PROTEIN_CLASS:2.5.1.19

7. 5-O-(1-Carboxyvinyl)-3-phosphoshikimate phosphate-lyase, EC 4.2.3.5
   5-O--1-Carboxyvinyl-3-phosphoshikimate → H+ + Phosphate + Chorismate  (cytosol)
   Genes: smc00007
   Note: PROTEIN_ASSOCIATION:aroC;KEGG_RID:R01714;PROTEIN_CLASS:4.2.3.5

8. Chorismate pyruvate-lyase (amino-accepting), EC 4.1.3.27
   NH3 + Chorismate → H+ + H2O + Pyruvate + Anthranilate  (cytosol)
   Genes: smc02725 and smc02725
   Note: PROTEIN_ASSOCIATION:(trpE and trpE);KEGG_RID:R00985;PROTEIN_CLASS:4.1.3.27

9. N-(5-Phospho-D-ribosyl)anthranilate:pyrophosphate, EC 2.4.2.18
   PRPP + Anthranilate → PPi + N-5-phosphoribosyl-anthranilate  (cytosol)
   Genes: smc00235
   Note: PROTEIN_ASSOCIATION:trpD;KEGG_RID:R01073;PROTEIN_CLASS:2.4.2.18

10. N-(5-Phospho-beta-D-ribosyl)anthranilate ketol-isomerase, EC 5.3.1.24
   N-5-phosphoribosyl-anthranilate ⇌ 1-(2-carboxyphenylamino)-1-deoxyribulose 5-phosphate  (cytosol)
   Genes: smc02767
   Note: PROTEIN_ASSOCIATION:trpF;KEGG_RID:R03509;PROTEIN_CLASS:5.3.1.24

11. 1-(2-Carboxyphenylamino)-1-deoxy-D-ribulose-5-phosphate, EC 4.1.1.48
   H+ + 1-(2-carboxyphenylamino)-1-deoxyribulose 5-phosphate → CO2 + H2O + Indoleglycerol phosphate  (cytosol)
   Genes: smc00236
   Note: PROTEIN_ASSOCIATION:trpC;KEGG_RID:R03508;PROTEIN_CLASS:4.1.1.48

12. (1S,2R)-1-C-(indol-3-yl)glycerol 3-phosphate, EC 4.1.2.8, 4.2.1.20
   Indoleglycerol phosphate ⇌ Glyceraldehyde3-phosphate + indol  (cytosol)
   Genes: smc02765 and smc02766
   Note: PROTEIN_ASSOCIATION:(trpA and trpB);KEGG_RID:R02340;PROTEIN_CLASS:4.2.1.20

13. L-Serine hydro-lyase (adding indoleglycerol-phosphate), EC 4.2.1.122, 4.2.1.20
   L-Serine + indol → H2O + L-Tryptophan  (cytosol)
   Genes: smc02765 and smc02766
   Note: PROTEIN_ASSOCIATION:(trpA and trpB);KEGG_RID:R00674;PROTEIN_CLASS:4.2.1.20

14. Chorismate pyruvate-lyase (amino-accepting), EC 4.1.3.27
   L-Glutamine + Chorismate → H+ + L-Glutamate + Pyruvate + Anthranilate  (cytosol)
   Genes: smc02725 and smc02725
   Note: PROTEIN_ASSOCIATION:(trpE and trpE);KEGG_RID:R00986;PROTEIN_CLASS:4.1.3.27

15. Chorismate pyruvatemutase, EC 5.4.99.5
   Chorismate → Prephenate  (cytosol)
   Genes: smc03858
   Note: PROTEIN_ASSOCIATION:pheAa;KEGG_RID:R01715;PROTEIN_CLASS:5.4.99.5

16. Prephenate hydro-lyase (decarboxylating), EC 4.2.1.51, 4.2.1.91
   H+ + Prephenate → CO2 + H2O + Phenylpyruvate  (cytosol)
   Genes: smc02899
   Note: PROTEIN_ASSOCIATION:pheA;KEGG_RID:R01373;PROTEIN_CLASS:4.2.1.91

17. Prephenate:NADP+ oxidoreductase(decarboxylating), EC 1.3.1.13
   NADP + Prephenate → CO2 + NADPH + p-hydroxyphenylpyruvate  (cytosol)
   Genes: smc00711
   Note: PROTEIN_ASSOCIATION:tyrC;KEGG_RID:R01730;PROTEIN_CLASS:1.3.1.43

18. Prephenate:NAD+ oxidoreductase(decarboxylating), EC 1.3.1.12
   NAD + Prephenate → CO2 + NADH + p-hydroxyphenylpyruvate  (cytosol)
   Genes: smc00711
   Note: PROTEIN_ASSOCIATION:tyrC;KEGG_RID:R01728;PROTEIN_CLASS:1.3.1.52